Pathway: Valine, leucine and isoleucine degradation - Yersinia pseudotuberculosis ATCC 6904
KEGG pathway ypq00280
Organism: Yersinia pseudotuberculosis ATCC 6904 (Prokaryotes > Bacteria > Enterobacteria > Yersinia)
Projected from a reference pathway through KEGG orthologs, so not all of it need apply to this organism.
Class: Metabolism > Amino acid metabolism

Reactions
- L-Leucine <=> 4-Methyl-2-oxopentanoate. L-Leucine + 2-Oxoglutarate <=> 4-Methyl-2-oxopentanoate + L-Glutamate (R01090, EC 2.6.1.42). Catalysed by branched-chain amino acid aminotransferase: ilvE (DJ40_2280).
- Enzyme N6-(dihydrolipoyl)lysine => Enzyme N6-(lipoyl)lysine. Enzyme N6-(dihydrolipoyl)lysine + NAD+ <=> Enzyme N6-(lipoyl)lysine + NADH + H+ (R07618, EC 1.8.1.4). Catalysed by dihydrolipoyl dehydrogenase: lpdA (DJ40_1657), DJ40_2305.
- 2-Methylbut-2-enoyl-CoA => (2S,3S)-3-Hydroxy-2-methylbutanoyl-CoA. (2S,3S)-3-Hydroxy-2-methylbutanoyl-CoA <=> 2-Methylbut-2-enoyl-CoA + H2O (R04204, EC 4.2.1.17). Catalysed by 3-hydroxyacyl-CoA dehydrogenase / enoyl-CoA hydratase / 3-hydroxybutyryl-CoA epimerase: fadJ (DJ40_3908); 3-hydroxyacyl-CoA dehydrogenase / enoyl-CoA hydratase / 3-hydroxybutyryl-CoA epimerase / enoyl-CoA isomerase: fadB (DJ40_2154).
- (2S,3S)-3-Hydroxy-2-methylbutanoyl-CoA <=> 2-Methylacetoacetyl-CoA. (2S,3S)-3-Hydroxy-2-methylbutanoyl-CoA + NAD+ <=> 2-Methylacetoacetyl-CoA + NADH + H+ (R04203, EC 1.1.1.35). Catalysed by 3-hydroxyacyl-CoA dehydrogenase / enoyl-CoA hydratase / 3-hydroxybutyryl-CoA epimerase: fadJ; 3-hydroxyacyl-CoA dehydrogenase / enoyl-CoA hydratase / 3-hydroxybutyryl-CoA epimerase / enoyl-CoA isomerase: fadB.
- 2-Methylacetoacetyl-CoA => Propanoyl-CoA + Acetyl-CoA. Propanoyl-CoA + Acetyl-CoA <=> CoA + 2-Methylacetoacetyl-CoA (R00927, EC 2.3.1.16). Catalysed by acetyl-CoA acyltransferase: fadA (DJ40_2155), fadI (DJ40_3907).
- Acetyl-CoA <=> Acetoacetyl-CoA. 2 Acetyl-CoA <=> CoA + Acetoacetyl-CoA (R00238, EC 2.3.1.16). Catalysed by acetyl-CoA acyltransferase: fadA, fadI.
- Acetyl-CoA + Acetoacetyl-CoA => (S)-3-Hydroxy-3-methylglutaryl-CoA. (S)-3-Hydroxy-3-methylglutaryl-CoA + CoA <=> Acetyl-CoA + H2O + Acetoacetyl-CoA (R01978, EC 2.3.3.10). Catalysed by hydroxymethylglutaryl-CoA synthase: DJ40_746.
- 2-Methylprop-2-enoyl-CoA => (S)-3-Hydroxyisobutyryl-CoA. 2-Methylprop-2-enoyl-CoA + H2O <=> (S)-3-Hydroxyisobutyryl-CoA (R04224, EC 4.2.1.17). Catalysed by 3-hydroxyacyl-CoA dehydrogenase / enoyl-CoA hydratase / 3-hydroxybutyryl-CoA epimerase: fadJ; 3-hydroxyacyl-CoA dehydrogenase / enoyl-CoA hydratase / 3-hydroxybutyryl-CoA epimerase / enoyl-CoA isomerase: fadB.
- 3-Methylcrotonyl-CoA <=> 3-Hydroxyisovaleryl-CoA. 3-Hydroxyisovaleryl-CoA <=> 3-Methylcrotonyl-CoA + H2O (R04137, EC 4.2.1.17). Catalysed by 3-hydroxyacyl-CoA dehydrogenase / enoyl-CoA hydratase / 3-hydroxybutyryl-CoA epimerase: fadJ; 3-hydroxyacyl-CoA dehydrogenase / enoyl-CoA hydratase / 3-hydroxybutyryl-CoA epimerase / enoyl-CoA isomerase: fadB.
- L-Valine <=> 3-Methyl-2-oxobutanoic acid. L-Valine + 2-Oxoglutarate <=> 3-Methyl-2-oxobutanoic acid + L-Glutamate (R01214, EC 2.6.1.42). Catalysed by branched-chain amino acid aminotransferase: ilvE.
- 2-Methyl-3-oxopropanoate => Propanoyl-CoA. 2-Methyl-3-oxopropanoate + CoA + NAD+ <=> Propanoyl-CoA + CO2 + NADH + H+ (R00922, EC 1.2.1.27). Catalysed by malonate-semialdehyde dehydrogenase (acetylating) / methylmalonate-semialdehyde dehydrogenase: mmsA (DJ40_1202).
- L-Isoleucine <=> (S)-3-Methyl-2-oxopentanoic acid. L-Isoleucine + 2-Oxoglutarate <=> (S)-3-Methyl-2-oxopentanoic acid + L-Glutamate (R02199, EC 2.6.1.42). Catalysed by branched-chain amino acid aminotransferase: ilvE.
